One subsystem of TRUNC_100 (petemeng/metagenomics-best-practices), a genome-scale metabolic model of an organism or community that the file does not name: 3 reactions and 1 gene.

reaction | equation | compartment | EC | gene rule | PMID
rxn04674 | S-Adenosyl-L-methionine + Demethylphylloquinone -> H+ + S-Adenosyl-homocysteine + Vitamin K1 | cytosol | 2.1.1.163 | TRUNC_100__k141_40894_32 | -
S-adenosylmethione:2-demthylmenaquinole methyltransferase (menaquinone 8) | S-Adenosyl-L-methionine + 2-Demethylmenaquinol 8 -> H+ + S-Adenosyl-homocysteine + Menaquinol 8 | cytosol | 2.1.1.163 | TRUNC_100__k141_40894_32 | -
RXN-9220 | S-Adenosyl-L-methionine + 2-[(2E,6E,10E,14E,18E)-3,7,11,15,19,23-hexamethyltetracosa-2,6,10,14,18,22-hexaen-1-yl]naphthalene-1,4-diol -> H+ + S-Adenosyl-homocysteine + Menaquinol6 | cytosol | 2.1.1.163 | TRUNC_100__k141_40894_32 | -

Subsystem: menaquinol-11 biosynthesis